One subsystem of Lactobacillus plantarum WJL (Tjmoutinho/Lactobacillus), a genome-scale metabolic model of Lactiplantibacillus plantarum WJL: 8 reactions and 6 genes.
The model file names no subsystems; reactions are grouped by the subsystem or pathway that their identifiers have in BiGG, VMH, KEGG or MetaCyc, so a group may be only a fragment of its pathway.

1. D-ribulose 5-phosphate formate-lyase (L-3,4-dihydroxybutan-2-one 4-phosphate-forming), EC 4.1.99.12
   D-Ribulose5-phosphate => Formate + H+ + 3-4-dihydroxy-2-butanone4-phosphate  (cytosol)
   Genes: 1350466_._4_._peg_._317 and 1350466_._4_._peg_._317

2. 5-amino-6-(D-ribitylamino)uracil butanedionetransferase, EC 2.5.1.78
   4--1-D-Ribitylamino-5-aminouracil + 3-4-dihydroxy-2-butanone4-phosphate <=> 2 H2O + Phosphate + H+ + 6-7-Dimethyl-8--1-D-ribityllumazine  (cytosol)
   Genes: 1350466_._4_._peg_._318

3. 6,7-Dimethyl-8-(1-D-ribityl)lumazine:6,7-dimethyl-8-(1-D-ribityl)lumazine 2,3-butanediyltransferase, EC 2.5.1.9
   H+ + 2 6-7-Dimethyl-8--1-D-ribityllumazine => Riboflavin + 4--1-D-Ribitylamino-5-aminouracil  (cytosol)
   Genes: 1350466_._4_._peg_._316

4. ATP:riboflavin 5'-phosphotransferase, EC 2.7.1.26
   ATP + Riboflavin <=> ADP + FMN + H+  (cytosol)
   Genes: (1350466_._4_._peg_._2993 or 1350466_._4_._peg_._797) and (1350466_._4_._peg_._2993 or 1350466_._4_._peg_._797)

5. ATP:FMN adenylyltransferase, EC 2.7.7.2
   ATP + FMN => PPi + FAD  (cytosol)
   Genes: (1350466_._4_._peg_._2993 or 1350466_._4_._peg_._797) and (1350466_._4_._peg_._2993 or 1350466_._4_._peg_._797)

6. GTP 7,8-8,9-dihydrolase (diphosphate-forming), EC 3.5.4.25
   3 H2O + GTP => PPi + Formate + 3 H+ + 2,5-Diamino-6-(5'-phosphoribosylamino)-4-pyrimidineone  (cytosol)
   Genes: 1350466_._4_._peg_._317

7. 2,5-Diamino-6-hydroxy-4-(5-phosphoribosylamino)-pyrimidine 2-aminohydrolase, EC 3.5.4.26
   H2O + H+ + 2,5-Diamino-6-(5'-phosphoribosylamino)-4-pyrimidineone => NH3 + 5-Amino-6--5-phosphoribosylaminouracil  (cytosol)
   Genes: 1350466_._4_._peg_._315 and 1350466_._4_._peg_._315

8. 5-amino-6-(5-phosphoribitylamino)uracil:NADP+ 1'-oxidoreductase, EC 1.1.1.193
   NADP + 5-Amino-6--5-phosphoribitylaminouracil <=> NADPH + H+ + 5-Amino-6--5-phosphoribosylaminouracil  (cytosol)
   Genes: 1350466_._4_._peg_._315 or 1350466_._4_._peg_._315

Subsystem: Riboflavin metabolism